CH (cumbof/muODE): glycogen degradation II
Organism: an organism or community that the file does not name
8 reactions and 2 genes.

1. ATP:D-fructose 6-phosphotransferase, EC 2.7.1.4
   ATP + D-Fructose → H+ + ADP + D-fructose-6-phosphate  (cytosol)
   KEGG R00760; MetaNetX MNXR106668

2. alpha-D-Glucose 1-phosphate 1,6-phosphomutase, EC 5.4.2.2
   Glucose-1-phosphate ⇌ D-glucose-6-phosphate  (cytosol)
   Genes: CP036523_1_641
   KEGG R08639; MetaNetX MNXR102548

3. D-Ribose 1,5-phosphomutase, EC 5.4.2.7
   Ribose 1-phosphate ⇌ ribose-5-phosphate  (cytosol)
   Genes: CP036523_1_2163 or CP036523_1_641
   MetaNetX MNXR106810

4. alpha-D-Hexose 1-phosphate 1,6-phosphomutase, EC 5.4.2.2
   alpha-D-Hexose 1-phosphate ⇌ alpha-D-Hexose 6-phosphate  (cytosol)
   Genes: CP036523_1_641
   KEGG R03319; MetaNetX MNXR108091

5. alpha-D-glucose 1,6-phosphomutase, EC 5.4.2.2
   Glucose-1-phosphate ⇌ beta-D-Glucose 6-phosphate  (cytosol)
   Genes: CP036523_1_641

6. ATP:D-fructose 6-phosphotransferase, EC 2.7.1.4
   ATP + D-Fructose → H+ + ADP + 6-O-phosphonato-beta-D-fructofuranose  (cytosol)

7. D-Ribose 1,5-phosphomutase, EC 5.4.2.7
   Ribose 1-phosphate ⇌ alpha-D-Ribose 5-phosphate  (cytosol)
   Genes: CP036523_1_2163 or CP036523_1_641

8. ATP:D-fructose 6-phosphotransferase, EC 2.7.1.4
   ATP + FRUCTOSE → H+ + ADP + 6-O-phosphonato-beta-D-fructofuranose  (cytosol)

Genes: CP036523_1_641, CP036523_1_2163